Phenylalanine, tyrosine and tryptophan biosynthesis in Escherichia coli (strain ATCC 33849 / DSM 4235 / NCIB 12045 / K12 / DH1)
Subsystem of Path2Models BMID000000142406, a genome-scale metabolic model of Escherichia coli (strain ATCC 33849 / DSM 4235 / NCIB 12045 / K12 / DH1). It holds 33 reactions and 42 genes.
The model assigns no subsystems; reactions are grouped by the KEGG pathway of their KEGG reaction, so a group may be only a fragment of its pathway. Arrows are two-way because the pipeline did not curate directions.

1. L-serine hydro-lyase [adding 1-C-(indol-3-yl)glycerol 3-phosphate; L-tryptophan and glyceraldehyde-3-phosphate-forming], EC 4.2.1.20
   H2O + D-glyceraldehyde 3-phosphate + L-tryptophan zwitterion <-> L-serine + (1S,2R)-1-C-(indol-3-yl)glycerol 3-phosphate(2-)  (intracellular)
   Genes: EcDH1_2387 or EcDH1_2388 or MetaCyc_GJMW_2435_MONOMER

2. (1S,2R)-1-C-(indol-3-yl)glycerol 3-phosphate D-glyceraldehyde-3-phosphate-lyase, EC 4.1.2.8, 4.2.1.20
   indole + D-glyceraldehyde 3-phosphate <-> (1S,2R)-1-C-(indol-3-yl)glycerol 3-phosphate(2-)  (intracellular)
   Genes: EcDH1_2388 or MetaCyc_GJMW_2435_MONOMER

3. 1-(2-Carboxyphenylamino)-1-deoxy-D-ribulose-5-phosphate carboxy-lyase(cyclizing), EC 4.1.1.48
   H(+) + 1-(2-carboxylatophenylamino)-1-deoxy-D-ribulose 5-phosphate(3-) <-> CO(2) + H2O + (1S,2R)-1-C-(indol-3-yl)glycerol 3-phosphate(2-)  (intracellular)
   Genes: EcDH1_2386 or MetaCyc_GJMW_2433_MONOMER

4. prephenate hydro-lyase (decarboxylating; phenylpyruvate-forming), EC 1.3.1.12, 4.2.1.51, 4.2.1.91
   H(+) + prephenate <-> CO(2) + H2O + keto-phenylpyruvate  (intracellular)
   Genes: EcDH1_1075 or MetaCyc_GJMW_1100_MONOMER

5. L-arogenate hydro-lyase (decarboxylating; L-phenylalanine-forming), EC 4.2.1.51, 4.2.1.91
   H(+) + L-arogenate(1-) <-> CO(2) + H2O + L-phenylalanine  (intracellular)
   Genes: EcDH1_1075

6. Prephenate:NAD+ oxidoreductase(decarboxylating), EC 1.3.1.12, 1.3.1.43, 1.3.1.52
   prephenate + NAD(+) <-> NADH(2-) + CO(2) + 3-(4-hydroxyphenyl)pyruvate  (intracellular)
   Genes: EcDH1_1074

7. L-tyrosine:2-oxoglutarate aminotransferase, EC 2.6.1.1, 2.6.1.5, 2.6.1.57, 2.6.1.9
   2-oxoglutarate + L-tyrosine zwitterion <-> 3-(4-hydroxyphenyl)pyruvate + L-glutamate  (intracellular)
   Genes: EcDH1_1636 or EcDH1_3939 or MetaCyc_GJMW_4025_MONOMER

8. Prephenate:NADP+ oxidoreductase(decarboxylating), EC 1.3.1.13, 1.3.1.43
   CO(2) + 3-(4-hydroxyphenyl)pyruvate + NADPH <-> NADP(+) + prephenate  (intracellular)
   Genes: EcDH1_1074

9. Shikimate:NADP+ 3-oxidoreductase, EC 1.1.1.25, 1.1.1.282
   H(+) + NADPH + 3-Dehydroshikimate <-> NADP(+) + shikimate  (intracellular)
   Genes: EcDH1_1950 or EcDH1_0432 or MetaCyc_GJMW_434_MONOMER or MetaCyc_GJMW_1995_MONOMER

10. L-quinate:NADP+ 3-oxidoreductase, EC 1.1.1.282
   H(+) + (-)-3-dehydroquinate + NADPH <-> (-)-quinate + NADP(+)  (intracellular)
   Genes: EcDH1_1950 or MetaCyc_GJMW_1995_MONOMER

11. L-quinate:NAD+ 3-oxidoreductase, EC 1.1.1.24, 1.1.1.282
   H(+) + NADH(2-) + (-)-3-dehydroquinate <-> (-)-quinate + NAD(+)  (intracellular)
   Genes: EcDH1_1950

12. shikimate:NAD+ 3-oxidoreductase, EC 1.1.1.-, 1.1.1.25, 1.1.1.282
   H(+) + NADH(2-) + 3-Dehydroshikimate <-> shikimate + NAD(+)  (intracellular)
   Genes: EcDH1_1950 or EcDH1_0432

13. L-phenylalanine:NAD+ oxidoreductase (deaminating), EC 1.4.1.20, 1.4.1.9
   H2O + NAD(+) + L-phenylalanine <-> H(+) + NADH(2-) + NH4(+) + keto-phenylpyruvate  (intracellular)
   Genes: EcDH1_1636 or EcDH1_3939

14. chorismate pyruvate-lyase (amino-accepting; anthranilate-forming), EC 4.1.3.27
   H(+) + anthranilate + H2O + pyruvate <-> NH4(+) + chorismate(2-)  (intracellular)
   Genes: EcDH1_2384 or EcDH1_2385

15. 5-O-(1-Carboxyvinyl)-3-phosphoshikimate phosphate-lyase (chorismate-forming), EC 4.2.3.5
   chorismate(2-) + phosphate <-> 5-O-(1-carboxylatovinyl)-3-phosphonatoshikimate  (intracellular)
   Genes: EcDH1_1327 or MetaCyc_GJMW_1363_MONOMER

16. Phosphoenolpyruvate:3-phosphoshikimate 5-O-(1-carboxyvinyl)-transferase, EC 2.5.1.19
   3-phosphoshikimate + phosphoenolpyruvate <-> 5-O-(1-carboxylatovinyl)-3-phosphonatoshikimate + phosphate  (intracellular)
   Genes: EcDH1_2735 or MetaCyc_GJMW_2786_MONOMER

17. Chorismate pyruvate-lyase (amino-accepting), EC 4.1.3.27
   H(+) + anthranilate + pyruvate + L-glutamate <-> chorismate(2-) + L-glutamine zwitterion  (intracellular)
   Genes: EcDH1_2384 or EcDH1_2385 or MetaCyc_GJMW_354_MONOMER or MetaCyc_GJMW_2431_MONOMER or MetaCyc_GJMW_4040_MONOMER

18. Chorismate pyruvatemutase, EC 5.4.99.5
   chorismate(2-) <-> prephenate  (intracellular)
   Genes: EcDH1_1074 or EcDH1_1075 or MetaCyc_GJMW_1099_MONOMER or MetaCyc_GJMW_1100_MONOMER

19. L-arogenate:2-oxoglutarate aminotransferase, EC 2.6.1.57, 2.6.1.78
   oxaloacetate + L-arogenate(1-) <-> L-aspartate(1-) + prephenate  (intracellular)
   Genes: EcDH1_3939

20. L-arogenate:2-oxoglutarate aminotransferase, EC 2.6.1.79
   2-oxoglutarate + L-arogenate(1-) <-> prephenate + L-glutamate  (intracellular)
   Genes: EcDH1_3939

21. L-Phenylalanine:2-oxoglutarate aminotransferase, EC 2.6.1.1, 2.6.1.24, 2.6.1.42, 2.6.1.5, 2.6.1.57, 2.6.1.58, 2.6.1.60, 2.6.1.7, 2.6.1.9
   2-oxoglutarate + L-phenylalanine <-> keto-phenylpyruvate + L-glutamate  (intracellular)
   Genes: EcDH1_3939 or EcDH1_1636 or MetaCyc_GJMW_4025_MONOMER or MetaCyc_GJMW_2766_MONOMER

22. L-Phenylalanine:oxygen oxidoreductase (deaminating), EC 1.4.3.2
   H2O + dioxygen + L-phenylalanine <-> NH4(+) + keto-phenylpyruvate + hydrogen peroxide  (intracellular)
   Genes: EcDH1_1636 or EcDH1_3939

23. L-Tyrosine:oxygen oxidoreductase (deaminating), EC 1.4.3.2
   H(+) + H2O + dioxygen + L-tyrosine zwitterion <-> H(+) + NH4(+) + 3-(4-hydroxyphenyl)pyruvate + hydrogen peroxide  (intracellular)
   Genes: EcDH1_1636 or EcDH1_3939

24. L-tyrosine:pyruvate aminotransferase, EC 2.6.1.58
   pyruvate + L-tyrosine zwitterion <-> 3-(4-hydroxyphenyl)pyruvate + L-alanine zwitterion  (intracellular)
   Genes: EcDH1_1636 or EcDH1_3939

25. L-phenylalanine:pyruvate aminotransferase, EC 2.6.1.58
   pyruvate + L-phenylalanine <-> keto-phenylpyruvate + L-alanine zwitterion  (intracellular)
   Genes: EcDH1_1636 or EcDH1_3939

26. ATP:shikimate 3-phosphotransferase, EC 2.7.1.71
   H(+) + 3-phosphoshikimate + ADP <-> ATP + shikimate  (intracellular)
   Genes: EcDH1_0323 or EcDH1_3220 or MetaCyc_GJMW_325_MONOMER or MetaCyc_GJMW_3288_MONOMER

27. Shikimate:pyrroloquinoline-quinone 3-oxidoreductase, EC 1.1.5.8, 1.1.99.25
   3-Dehydroshikimate + pyrroloquinoline quinol(3-) <-> pyrroloquinoline quinone + shikimate  (intracellular)
   Genes: EcDH1_0432 or EcDH1_1950

28. L-serine hydro-lyase (adding indole; L-tryptophan-forming), EC 4.2.1.122, 4.2.1.20
   H2O + L-tryptophan zwitterion <-> indole + L-serine  (intracellular)
   Genes: EcDH1_2387 or EcDH1_2388 or MetaCyc_GJMW_2434_MONOMER

29. Phosphoenolpyruvate:D-erythrose-4-phosphate C-(1-carboxyvinyl)transferase (phosphate hydrolysing, 2-carboxy-2-oxoethyl-forming), EC 2.5.1.54, 4.1.2.15
   H2O + D-erythrose 4-phosphate(2-) + phosphoenolpyruvate <-> 7-phospho-2-dehydro-3-deoxy-D-arabino-heptonate + phosphate  (intracellular)
   Genes: EcDH1_1073 or EcDH1_1938 or EcDH1_2888 or MetaCyc_GJMW_1098_MONOMER or MetaCyc_GJMW_1983_MONOMER or MetaCyc_GJMW_2940_MONOMER

30. 2-Dehydro-3-deoxy-D-arabino-heptonate 7-phosphate phosphate-lyase (cyclyzing), EC 4.2.3.4, 4.6.1.3
   (-)-3-dehydroquinate + phosphate <-> 7-phospho-2-dehydro-3-deoxy-D-arabino-heptonate  (intracellular)
   Genes: EcDH1_0324 or MetaCyc_GJMW_326_MONOMER

31. N-(5-Phospho-D-ribosyl)anthranilate:pyrophosphate phosphoribosyl-transferase, EC 2.4.2.18
   anthranilate + 5-phosphoribosyl diphosphate <-> diphosphate(3-) + N-(5-phosphonato-beta-D-ribosyl)anthranilate  (intracellular)
   Genes: EcDH1_2385 or MetaCyc_GJMW_2432_MONOMER

32. N-(5-Phospho-beta-D-ribosyl)anthranilate ketol-isomerase, EC 5.3.1.24
   N-(5-phosphonato-beta-D-ribosyl)anthranilate <-> 1-(2-carboxylatophenylamino)-1-deoxy-D-ribulose 5-phosphate(3-)  (intracellular)
   Genes: EcDH1_2386 or MetaCyc_GJMW_2433_MONOMER

33. 3-Dehydroquinate hydro-lyase, EC 4.2.1.10
   H2O + 3-Dehydroshikimate <-> (-)-3-dehydroquinate  (intracellular)
   Genes: EcDH1_1949 or MetaCyc_GJMW_1994_MONOMER